Vitamin B6 metabolism in Gardnerella pickettii JCP8017B
Subsystem of 1261063.4 (emmamglass/Gardnerella_Pangenome), a genome-scale metabolic model of Gardnerella pickettii JCP8017B. It holds 4 reactions and 4 genes.
The model file names no subsystems; reactions are grouped by the subsystem or pathway that their identifiers have in BiGG, VMH, KEGG or MetaCyc, so a group may be only a fragment of its pathway.
Gene identifiers with a prefix, such as gvg:HMPREF0421_20336, appear to be sequence matches in KEGG and can belong to other species.

reaction | equation | compartment | EC | gene rule | PMID
rxn38275_c: PYRIDOXINE-4-DEHYDROGENASE-RXN | Pyridoxol + NADP <=> Pyridoxal + NADPH + H+ | cytosol | 1.1.1.65 | gvg:HMPREF0421_20336 | -
rxn38691_c: Rxnbwi-11.D | ATP + Pyridoxal <=> ADP + Pyridoxal phosphate + H+ | cytosol | 2.7.1.35 | - | -
rxn15678_c: R07456 | Pyridoxal phosphate + L-Glutamate => L-Glutamine + Glyceraldehyde3-phosphate + D-Ribulose5-phosphate | cytosol | - | gvh:HMPREF9231_0651 or gvg:HMPREF0421_20919 | -
rxn03446_c: O-Phospho-4-hydroxy-L-threonine phospho-lyase (adding water) | 4-(Phosphonooxy)-threonine + H2O => 4-Hydroxy-L-threonine + Phosphate | cytosol | 4.2.3.1 | gvh:HMPREF9231_0704 | -